C5-Branched dibasic acid metabolism in Hydrogenobacter thermophilus (strain DSM 6534 / IAM 12695 / TK-6)
Subsystem of Path2Models BMID000000142515, a genome-scale metabolic model of Hydrogenobacter thermophilus (strain DSM 6534 / IAM 12695 / TK-6). It holds 9 reactions and 9 genes.
The model assigns no subsystems; reactions are grouped by the KEGG pathway of their KEGG reaction, so a group may be only a fragment of its pathway. Arrows are two-way because the pipeline did not curate directions.

reaction | equation | compartment | EC | gene rule | PMID
MNXR15483_i: R03898 | H2O + citraconate(2-) <=> D-erythro-3-methylmalate(2-) | intracellular | 4.2.1.35 | Hydth_0689 | -
MNXR14719_i: (2R,3S)-3-methylmalate:NAD+ oxidoreductase | NADH(2-) + CO(2) + 2-oxobutanoate <=> D-erythro-3-methylmalate(2-) + NAD(+) | intracellular | 1.1.1.85, 1.1.1.n5 | Hydth_1514 | -
MNXR7636_i: (R)-2-Methylmalate hydro-lyase | H2O + citraconate(2-) <=> D-citramalate(2-) | intracellular | 4.2.1.35 | Hydth_0689 | -
MNXR392_i: pyruvate:pyruvate acetaldehydetransferase (decarboxylating) | H(+) + 2 pyruvate <=> CO(2) + 2-acetyllactate | intracellular | 2.2.1.6, 4.1.3.18 | Hydth_0635 or Hydth_0636 or MetaCyc_GC72_1662_MONOMER or MetaCyc_GC72_1665_MONOMER | -
MNXR3139_i: Itaconate:CoA ligase (ADP-forming) | CoA + itaconate(2-) + ATP <=> itaconyl-CoA(5-) + ADP + phosphate | intracellular | 6.2.1.5 | Hydth_1874 or Hydth_1875 | -
MNXR5769_i: (2S)-2-hydroxy-2-methylbutanedioate pyruvate-lyase (acetate-forming) | pyruvate + acetate <=> L-citramalate(2-) | intracellular | 4.1.3.22 | MetaCyc_GC72_1409_MONOMER | -
MNXR5974_i: (S)-2-Methylmalate hydro-lyase | L-citramalate(2-) <=> mesaconate + H2O | intracellular | 4.2.1.34 | - | -
MNXR5496_i: L-threo-3-Methylaspartate ammonia-lyase | mesaconate + NH4(+) <=> threo-3-methyl-L-aspartate(1-) | intracellular | 4.3.1.2 | - | -
MNXR32815_i: L-threo-3-Methylaspartate carboxy-aminomethylmutase | L-glutamate <=> threo-3-methyl-L-aspartate(1-) | intracellular | 5.4.99.1 | - | -